1852370.3 (emmamglass/ProbioticsAndWomensHealth): Glycolysis / Gluconeogenesis
Organism: Prevotellamassilia timonensis
21 reactions and 26 genes.
The model file names no subsystems; reactions are grouped by the subsystem or pathway that their identifiers have in BiGG, VMH, KEGG or MetaCyc, so a group may be only a fragment of its pathway.
Gene identifiers with a prefix, such as rob:CK5_07310, appear to be sequence matches in KEGG and can belong to other species.

1. ATP:oxaloacetate carboxy-lyase (transphosphorylating) (rxn35519_c), EC 4.1.1.49
   Oxaloacetate + ATP ⇌ ADP + CO2 + Phosphoenolpyruvate  (cytosol)
   Genes: rob:CK5_07310

2. ATP:pyruvate 2-O-phosphotransferase (rxn35242_c), EC 2.7.1.40
   ADP + Phosphoenolpyruvate + H+ ⇌ ATP + Pyruvate  (cytosol)
   Genes: mlp:MLM_2537 or bth:BT_2841

3. pyruvate synthase (rxn35453_c), EC 1.2.7.-, 1.2.7.1
   CoA + Pyruvate + 2 Oxidizedferredoxin ⇌ CO2 + Acetyl-CoA + H+ + 2 Reducedferredoxin  (cytosol)
   Genes: peo:AS203_09520 or alq:C7Y71_010770 or bfr:BF1646

4. pyruvate dehydrogenase E1 component alpha subunit (rxn31361_c), EC 1.2.4.1, 2.2.1.6, 4.1.1.1
   Pyruvate + TPP + H+ → CO2 + 2-Hydroxyethyl-ThPP  (cytosol)
   Genes: alq:C7Y71_010905 or alq:C7Y71_010910

5. 14-3-2-protein (rxn37953_c), EC 4.2.1.11
   2-Phospho-D-glycerate ⇌ H2O + Phosphoenolpyruvate  (cytosol)
   Genes: pdn:HMPREF9137_1277

6. 2-Phospho-D-glycerate 2,3-phosphomutase (rxn35234_c), EC 5.4.2.1, 5.4.2.11, 5.4.2.12
   3-Phosphoglycerate ⇌ 2-Phospho-D-glycerate  (cytosol)
   Genes: pdt:Prede_0342 or alq:C7Y71_008435

7. 3-PGK (rxn38257_c), EC 2.7.2.3
   ATP + 3-Phosphoglycerate ⇌ 1,3-Bisphospho-D-glycerate + ADP  (cytosol)
   Genes: bsa:Bacsa_0031

8. 3-phosphoglyceraldehyde dehydrogenase (rxn38113_c), EC 1.2.1.12, 1.2.1.59
   NAD + Phosphate + Glyceraldehyde3-phosphate ⇌ NADH + H+ + 1,3-Bisphospho-D-glycerate  (cytosol)
   Genes: bsa:Bacsa_1440

9. Alpha-D-Glucose-1-Phosphate Phosphohydrolase (rxn15095_c), EC 3.1.3.10
   H2O + Glucose-1-phosphate → ALPHA-D-GLUCOSE + Phosphate  (cytosol)
   Genes: flu:CHH17_17585 or alq:C7Y71_007985

10. ATP:alpha-D-glucose 6-phosphotransferase (rxn38359_c), EC 2.7.1.1, 2.7.1.2
   ATP + ALPHA-D-GLUCOSE ⇌ 6-O-phosphonato-alpha-D-glucopyranose + ADP + H+  (cytosol)
   Genes: alq:C7Y71_002280

11. RXN-6182 (rxn38399_c), EC 5.3.1.9
   6-O-phosphonato-alpha-D-glucopyranose ⇌ 6-O-phosphonato-beta-D-fructofuranose  (cytosol)
   Genes: alq:C7Y71_011660

12. 6-phosphofructokinase (rxn38004_c), EC 2.7.1.11
   ATP + 6-O-phosphonato-beta-D-fructofuranose ⇌ 1,6-di-O-phosphonato-beta-D-fructofuranose + ADP + H+  (cytosol)
   Genes: alq:C7Y71_001675

13. D-fructose 1,6-diphosphatase (rxn30665_c), EC 3.1.3.11
   H2O + 1,6-di-O-phosphonato-beta-D-fructofuranose ⇌ Phosphate + 6-O-phosphonato-beta-D-fructofuranose  (cytosol)
   Genes: pdt:Prede_0600

14. 1,6-Diphosphofructose aldolase (rxn38097_c), EC 4.1.2.13
   1,6-di-O-phosphonato-beta-D-fructofuranose ⇌ Glycerone-phosphate + Glyceraldehyde3-phosphate  (cytosol)
   Genes: peo:AS203_01630

15. Triosephosphate Isomerase (rxn33035_c), EC 5.3.1.1
   Glyceraldehyde3-phosphate ⇌ Glycerone-phosphate  (cytosol)
   Genes: peo:AS203_08950

16. Aldose 1-epimerase (rxn34185_c), EC 5.1.3.3
   D-Glucose ⇌ beta-D-Glucose  (cytosol)
   Genes: synp:Syn7502_02178 or alq:C7Y71_001725

17. Glucokinase (rxn33404_c), EC 2.7.1.1, 2.7.1.2
   beta-D-Glucose + ATP ⇌ beta-D-Glucose 6-phosphate + ADP + H+  (cytosol)
   Genes: alq:C7Y71_002280

18. Glucose-6-Phosphate Isomerase (rxn34220_c), EC 5.1.3.15, 5.3.1.9
   D-glucose-6-phosphate ⇌ beta-D-Glucose 6-phosphate  (cytosol)
   Genes: alq:C7Y71_011660

19. Glucose-6-Phosphate Isomerase (rxn33486_c), EC 5.3.1.9
   beta-D-Glucose 6-phosphate ⇌ D-fructose-6-phosphate  (cytosol)
   Genes: alq:C7Y71_011660

20. Enzyme N6-(Dihydrolipoyl)Lysine:Nad+ Oxidoreductase; Dihydrolipoyl Dehydrogenase (rxn31329_c), EC 1.8.1.4
   Dihydrolipoamide-E + NAD ⇌ Enzyme N6-(lipoyl)lysine + NADH + H+  (cytosol)
   Genes: sff:FOB90_01530

21. Phosphoglucomutase (rxn33867_c), EC 5.4.2.2, 5.4.2.5
   Glucose-1-phosphate ⇌ D-glucose-6-phosphate  (cytosol)
   Genes: alq:C7Y71_003450 or salx:SALLE_v1c03860

Genes: rob:CK5_07310, peo:AS203_08950, pdt:Prede_0342, alq:C7Y71_008435, bsa:Bacsa_0031, flu:CHH17_17585, alq:C7Y71_007985, alq:C7Y71_002280, mlp:MLM_2537, bth:BT_2841, peo:AS203_09520, alq:C7Y71_010770, bfr:BF1646, synp:Syn7502_02178, alq:C7Y71_001725, alq:C7Y71_010905, alq:C7Y71_010910, sff:FOB90_01530, pdn:HMPREF9137_1277, alq:C7Y71_003450, salx:SALLE_v1c03860, alq:C7Y71_001675, pdt:Prede_0600, alq:C7Y71_011660, peo:AS203_01630, bsa:Bacsa_1440